One subsystem of 28116.7 (emmamglass/PATHGENN), a genome-scale metabolic model of Bacteroides ovatus: 13 reactions and 18 genes.
The model file names no subsystems; reactions are grouped by the subsystem or pathway that their identifiers have in BiGG, VMH, KEGG or MetaCyc, so a group may be only a fragment of its pathway.
Gene identifiers with a prefix, such as sht:KO02_11535, appear to be sequence matches in KEGG and can belong to other species.

1. Glyoxalase Ii, EC 3.1.2.6
   (R)-S-Lactoylglutathione + H2O <=> GSH + D-Lactate + H+  (cytosol)
   Genes: sht:KO02_11535 or pvr:PverR02_11565 or mhw:ACT01_00525 or boa:Bovatus_00518

2. (R)-S-Lactoylglutathione methylglyoxal-lyase (isomerizing), EC 4.4.1.5
   (R)-S-Lactoylglutathione <=> GSH + 2-Oxopropanal  (cytosol)
   Genes: bun:Bun01g_19980 or bxy:BXY_45800

3. D-Lactate Dehydrogenase, EC 1.1.1.28
   NAD + D-Lactate <=> NADH + Pyruvate + H+  (cytosol)
   Genes: boa:Bovatus_01659

4. Ppdk, EC 2.7.9.1
   ATP + Phosphate + Pyruvate => PPi + AMP + Phosphoenolpyruvate + 2 H+  (cytosol)
   Genes: boa:Bovatus_01065

5. NTP:pyruvate O2-phosphotransferase, EC 2.7.1.40
   NTP + Pyruvate <=> NDP + Phosphoenolpyruvate + H+  (cytosol)
   Genes: boa:Bovatus_02953

6. Malate Dehydrogenase (Oxaloacetate Decarboxylating) (Nadp+), EC 1.1.1.40
   NADP + L-Malate <=> NADPH + CO2 + Pyruvate  (cytosol)
   Genes: boa:Bovatus_02022

7. Pyruvate:Ubiquinone Oxidoreductase, EC 1.2.5.1
   Ferricytochrome b1 + H2O + Pyruvate <=> Ferrocytochrome b1 + CO2 + Acetate + 2 H+  (cytosol)
   Genes: boa:Bovatus_01882

8. ATP:acetate adenylyltransferase, EC 6.2.1.1
   Acetate + ATP => Acetyl adenylate + PPi  (cytosol)
   Genes: abab:BJAB0715_03688 or boa:Bovatus_03870 or rch:RUM_09930

9. Acetyl Adenylate:Coa Acetyltransferase, EC 6.2.1.1
   CoA + Acetyl adenylate <=> AMP + Acetyl-CoA + H+  (cytosol)
   Genes: abab:BJAB0715_03688 or boa:Bovatus_03870 or rch:RUM_09930

10. Acetyl-CoA hydrolase, EC 3.1.2.1
   H2O + Acetyl-CoA => CoA + Acetate + H+  (cytosol)
   Genes: aex:Astex_0115

11. Pyruvate Formate Lyase, EC 2.3.1.54
   CoA + Pyruvate <=> Acetyl-CoA + Formate  (cytosol)
   Genes: boa:Bovatus_04977

12. ATP:pyruvate, water phosphotransferase, EC 2.7.9.2
   H2O + ATP + Pyruvate => Phosphate + AMP + Phosphoenolpyruvate + 3 H+  (cytosol)
   Genes: tmt:Tmath_0195

13. Oxaloacetate Carboxy-Lyase (Pyruvate-Forming), EC 1.1.1.38, 1.1.1.40, 4.1.1.112
   Oxaloacetate + H+ => CO2 + Pyruvate  (cytosol)
   Genes: bxy:BXY_47030

Subsystem: Pyruvate metabolism